ST32133_grampos_2022gapclosed (jeremymchacon/comets_protocols): Glycine, serine and threonine metabolism
Organism: an organism or community that the file does not name
7 reactions and 10 genes.
The model file names no subsystems; reactions are grouped by the subsystem or pathway that their identifiers have in BiGG, VMH, KEGG or MetaCyc, so a group may be only a fragment of its pathway.

1. Betaine-aldehyde dehydrogenase, EC 1.2.1.8
   Betaine aldehyde + H2O + NAD+ -> Glycine betaine + 2 H+ + NADH  (cytosol)
   Genes: G_ST2676248081 or ST2676248589 or ST2676255972

2. Betaine-homocysteine S-methyltransferase, EC 2.1.1.5
   Glycine betaine + L-Homocysteine -> L-Methionine + N,N-Dimethylglycine  (cytosol)

3. DMGDH
   FAD + H2O + N,N-Dimethylglycine <-> FADH2 + Formaldehyde + Sarcosine  (cytosol)

4. L-cysteine, EC 4.2.1.22
   Hydrogen sulfide + L-Serine -> L-Cysteine + H2O  (cytosol)
   Genes: ST2676254628

5. Glycine-cleavage complex, EC 1.4.4.2
   Glycine + H+ + Lipoylprotein -> CO2 + S Aminomethyldihydrolipoylprotein  (cytosol)
   Genes: G_ST2676248894 or ST2676249963

6. 2-Oxobutanoate dehydrogenase, cytosolic
   2-Oxobutanoate + CoA + NAD+ -> CO2 + NADH + Propanoyl-CoA  (cytosol)
   Genes: G_ST2676251947 and ST2676251959 and ST2676254926

7. SER AL, EC 4.3.1.19
   L-Serine -> H+ + Pyruvate + Ammonia  (cytosol)
   Genes: ST2676255974